Branched-Chain Amino Acid Biosynthesis in Nitrosococcus oceani ATCC 19707
Subsystem of Nitrosococcus_oceani_ATCC_19707_SEED_model (yw595/SEED), a genome-scale metabolic model of Nitrosococcus oceani ATCC 19707. It holds 15 reactions and 10 genes.

1. L-Valine:NAD+ oxidoreductase(deaminating), EC 1.4.1.9
   H2O + NAD + L-Valine <=> NADH + NH3 + H+ + 3-Methyl-2-oxobutanoate  (cytosol)
   Genes: peg.1940

2. 3-Carboxy-3-hydroxy-4-methylpentanoate 3-methyl-2-oxobutanoate-lyase, EC 4.1.3.12
   H2O + Acetyl-CoA + 3-Methyl-2-oxobutanoate => CoA + H+ + 2-Isopropylmalate  (cytosol)
   Genes: peg.2136

3. 2-Isopropylmalate hydro-lyase, EC 4.2.1.33
   2-Isopropylmalate <=> H2O + 2-Isopropylmaleate  (cytosol)
   Genes: (peg.1856) or (peg.60)

4. 3-Isopropylmalate hydro-lyase, EC 4.2.1.33
   3-Isopropylmalate <=> H2O + 2-Isopropylmaleate  (cytosol)
   Genes: peg.1856 and peg.60

5. 3-Isopropylmalate:NAD+ oxidoreductase, EC 1.1.1.85
   NAD + 3-Isopropylmalate <=> NADH + H+ + 2-isopropyl-3-oxosuccinate  (cytosol)
   Genes: peg.61

6. L-Isoleucine:NAD+ oxidoreductase(deaminating), EC 1.4.1.9
   H2O + NAD + L-Isoleucine <=> NADH + NH3 + H+ + 3MOP  (cytosol)
   Genes: peg.1940

7. (R)-2,3-Dihydroxy-3-methylpentanoate:NADP+ oxidoreductase, EC 1.1.1.86
   NADP + 2,3-Dihydroxy-3-methylvalerate <=> NADPH + H+ + (R)-3-Hydroxy-3-methyl-2-oxopentanoate  (cytosol)
   Genes: peg.2138

8. (S)-2-Aceto-2-hydroxybutanoate:NADP+ oxidoreductase (isomerizing), EC 1.1.1.86
   2-Aceto-2-hydroxybutanoate <=> (R)-3-Hydroxy-3-methyl-2-oxopentanoate  (cytosol)
   Genes: peg.2138

9. 2-Acetolactate methylmutase, EC 5.4.99.3
   ALCTT <=> 2-Oxo-3-hydroxyisovalerate  (cytosol)
   Genes: peg.2138

10. (R)-2,3-Dihydroxy-3-methylbutanoate:NADP+ oxidoreductase, EC 1.1.1.86
   NADP + 2,3-Dihydroxy-isovalerate <=> NADPH + H+ + 2-Oxo-3-hydroxyisovalerate  (cytosol)
   Genes: peg.2138

11. L-threonine ammonia-lyase, EC 4.3.1.19
   L-Threonine => NH3 + 2-Oxobutyrate  (cytosol)
   Genes: peg.2530

12. (S)-2-Aceto-2-hydroxybutanoate pyruvate-lyase (carboxylating), EC 2.2.1.6
   2-Oxobutyrate + 2-Hydroxyethyl-ThPP <=> TPP + 2-Aceto-2-hydroxybutanoate  (cytosol)
   Genes: peg.2139 and peg.2140

13. 2-Acetolactate pyruvate-lyase (carboxylating), EC 2.2.1.6
   TPP + ALCTT <=> Pyruvate + 2-Hydroxyethyl-ThPP  (cytosol)
   Genes: peg.2139 and peg.2140

14. 2,3-Dihydroxy-3-methylbutanoate hydro-lyase, EC 4.2.1.9
   2,3-Dihydroxy-isovalerate => H2O + 3-Methyl-2-oxobutanoate  (cytosol)
   Genes: peg.2331

15. (R)-2,3-Dihydroxy-3-methylpentanoate hydro-lyase, EC 4.2.1.9
   2,3-Dihydroxy-3-methylvalerate => H2O + 3MOP  (cytosol)
   Genes: peg.2331

Genes: peg.1940, peg.2139, peg.2140, peg.1856, peg.60, peg.61, peg.2136, peg.2138, peg.2530, peg.2331